Peptide metabolism in Enterococcus faecalis B1376
Subsystem of AGORA2 Enterococcus faecalis B1376, a genome-scale metabolic model of Enterococcus faecalis B1376, version 2.01. It holds 18 reactions and 2 genes.

- L-alanyl-L-aspartate + H2O <-> L-alanine + L-aspartate in the cytosol. Hydrolysis of L-alanyl-L-aspartate (EC 3.4.11.23), encoded by QAK_RS09645 or QAK_RS16020.
- L-alanyl-L-glutamine + H2O <-> L-alanine + L-glutamine in the cytosol. Hydrolysis of L-alanyl-L-glutamine (EC 3.4.11.23), encoded by QAK_RS09645 or QAK_RS16020.
- L-alanyl-L-glutamate + H2O <-> L-alanine + L-glutamate in the cytosol. Hydrolysis of L-alanyl-L-glutamate (EC 3.4.11.23), encoded by QAK_RS09645 or QAK_RS16020.
- L-alanylglycine + H2O <-> L-alanine + Glycine in the cytosol. Hydrolysis of L-alanylglycine (EC 3.4.11.23), encoded by QAK_RS09645 or QAK_RS16020.
- L-alanyl-L-histidine + H2O <-> L-alanine + L-histidine in the cytosol. Hydrolysis of L-alanyl-L-histidine (EC 3.4.11.23), encoded by QAK_RS09645 or QAK_RS16020.
- L-alanyl-L-leucine + H2O <-> L-alanine + L-leucine in the cytosol. Hydrolysis of L-alanyl-L-leucine (EC 3.4.11.23), encoded by QAK_RS09645 or QAK_RS16020.
- L-alanyl-L-threonine + H2O <-> L-alanine + L-threonine in the cytosol. Hydrolysis of L-alanyl-L-threonine (EC 3.4.11.23), encoded by QAK_RS09645 or QAK_RS16020.
- H2O + L-methionyl-L-alanine <-> L-alanine + L-methionine in the cytosol. Hydrolysis of L-methionyl-L-alanine (EC 3.4.11.23), encoded by QAK_RS09645 or QAK_RS16020.
- Glycyl-L-methionine + H2O <-> Glycine + L-methionine in the cytosol. Hydrolysis of Glycyl-L-methionine (EC 3.4.11.23), encoded by QAK_RS09645 or QAK_RS16020.
- Glycyl-L-asparagine + H2O <-> L-asparagine + Glycine in the cytosol. Hydrolysis of Glycyl-L-asparagine (EC 3.4.11.23), encoded by QAK_RS09645 or QAK_RS16020.
- Glycyl-L-aspartate + H2O <-> L-aspartate + Glycine in the cytosol. Hydrolysis of Glycyl-L-aspartate (EC 3.4.11.23), encoded by QAK_RS09645 or QAK_RS16020.
- Glycyl-L-glutamine + H2O <-> L-glutamine + Glycine in the cytosol. Hydrolysis of Glycyl-L-glutamine (EC 3.4.11.23), encoded by QAK_RS09645 or QAK_RS16020.
- Glycyl-L-glutamate + H2O <-> L-glutamate + Glycine in the cytosol. Hydrolysis of Glycyl-L-glutamate (EC 3.4.11.23), encoded by QAK_RS09645 or QAK_RS16020.
- Glycylleucine + H2O <-> Glycine + L-leucine in the cytosol. Hydrolysis of Glycylleucine (EC 3.4.11.2), encoded by QAK_RS09645 or QAK_RS16020.
- Glycylphenylalanine + H2O <-> Glycine + L-phenylalanine in the cytosol. Hydrolysis of Glycylphenylalanine (EC 3.4.11.2), encoded by QAK_RS09645 or QAK_RS16020.
- Glycylproline + H2O <-> Glycine + L-proline in the cytosol. Hydrolysis of Prolylglycine (EC 3.4.13.18), encoded by QAK_RS09645 or QAK_RS16020.
- Glycyl-L-tyrosine + H2O <-> Glycine + L-tyrosine in the cytosol. Hydrolysis of Glycyl-L-tyrosine (EC 3.4.11.23), encoded by QAK_RS09645 or QAK_RS16020.
- Gly-Cys + H2O -> L-cysteine + Glycine in the cytosol. Gly-Cys aminopeptidase, encoded by QAK_RS09645 or QAK_RS16020.